Methane metabolism - Rickettsia endosymbiont of Culicoides impunctatus
KEGG pathway rem00680
Organism: Rickettsia endosymbiont of Culicoides impunctatus (Prokaryotes > Bacteria > Alphaproteobacteria > Rickettsia)
The steps and any description are KEGG's general ones. This genome's genes are matched to them by orthology.
Only part of this genome's gene assignments is listed here.
Class: Metabolism > Energy metabolism

Methane is metabolized principally by methanotrophs and methanogens in the global carbon cycle. Methanotrophs consume methane as the only source of carbon, while methanogens produce methane as a metabolic byproduct. Methylotrophs, which are microorganisms that can obtain energy for growth by oxidizing one-carbon compounds, such as methanol and methane, are situated between methanotrophs and methanogens. Methanogens can obtain energy for growth by converting a limited number of substrates to methane under anaerobic conditions. Three types of methanogenic pathways are known: CO2 to methane, methanol to methane, and acetate to methane. Methanogens use 2-mercaptoethanesulfonate (CoM; coenzyme M) as the terminal methyl carrier in methanogenesis and have four enzymes for CoM biosynthesis. Coenzyme B-Coenzyme M heterodisulfide reductase (Hdr), requiring for the final reaction steps of methanogenic pathway, is divided into two types: cytoplasmic HdrABC in most methanogens and membrane-bound HdrED in Methanosarcina species. In methanotrophs and methyltrophs methane is oxidized to form formaldehyde, which is at the diverging point for further oxidation to CO2 for energy source and assimilation for biosynthesis. There are three pathways that convert formaldehyde to C2 or C3 compounds: serine pathway, ribulose monophosphate pathway, and xylulose monophosphate pathway. The first two pathways are found in prokaryotes and the third is found in yeast. As a special case of methylotrophs, various amines can be used as carbon sources in trimethylamine metabolism.

Reactions:
- Oxaloacetate => (S)-Malate. (S)-Malate + NAD+ <=> Oxaloacetate + NADH + H+ (R00342, EC 1.1.1.37). Catalysed by malate dehydrogenase: mdh (LF885_04150).
- (2R)-3-Sulfolactate => 3-Sulfopyruvate. (2R)-3-Sulfolactate + NAD+ <=> 3-Sulfopyruvate + NADH + H+ (R07136, EC 1.1.1.37). Catalysed by malate dehydrogenase: mdh.
